Pathway: Microbial metabolism in diverse environments - Ketobacter alkanivorans (part 1 of 2)
KEGG pathway kak01120
Organism: Ketobacter alkanivorans (Prokaryotes > Bacteria > other Gammaproteobacteria > Ketobacter)
Projected from a reference pathway through KEGG orthologs, so not all of it need apply to this organism.
Class: Pathway map

Pentose phosphate pathway, non-oxidative phase, fructose-6P => ribose-5P (module M00007, complete in this genome):
Step 1: D-Fructose 6-phosphate + D-Glyceraldehyde 3-phosphate <=> D-Erythrose 4-phosphate + D-Xylulose 5-phosphate (R01067, EC 2.2.1.1). Catalysed by transketolase: tkt (Kalk_13140).
Step 2: D-Erythrose 4-phosphate + D-Fructose 6-phosphate <=> Sedoheptulose 7-phosphate + D-Glyceraldehyde 3-phosphate. Sedoheptulose 7-phosphate + D-Glyceraldehyde 3-phosphate <=> D-Erythrose 4-phosphate + D-Fructose 6-phosphate (R08575, EC 2.2.1.2). Catalysed by transaldolase: tal (Kalk_20635).
Step 3: Sedoheptulose 7-phosphate + D-Glyceraldehyde 3-phosphate <=> D-Ribose 5-phosphate + D-Xylulose 5-phosphate (R01641, EC 2.2.1.1). Catalysed by transketolase: tkt.
Step 4: D-Xylulose 5-phosphate <=> D-Ribulose 5-phosphate. D-Ribulose 5-phosphate <=> D-Xylulose 5-phosphate (R01529, EC 5.1.3.1). Catalysed by ribulose-phosphate 3-epimerase: Kalk_15790.
Step 5: D-Ribulose 5-phosphate <=> D-Ribose 5-phosphate. D-Ribose 5-phosphate <=> D-Ribulose 5-phosphate (R01056, EC 5.3.1.6). Catalysed by ribose 5-phosphate isomerase A: Kalk_13435.

Denitrification, nitrate => nitrogen (module M00529, complete in this genome):
Step 1: Nitrate <=> Nitrite. Nitrite + Acceptor + H2O <=> Nitrate + Reduced acceptor (R00798, EC 1.7.99.-). Catalysed by assimilatory nitrate reductase catalytic subunit: Kalk_15945; nitrate reductase (cytochrome): Kalk_16415; nitrate reductase (cytochrome), electron transfer subunit: Kalk_16410.
  Alternative to step 1: Nitrate => Nitrite. 2 Ferrocytochrome + Nitrate <=> 2 Ferricytochrome + Nitrite + H2O (R03071, EC 1.9.6.1). Catalysed by nitrate reductase (cytochrome): Kalk_16415.
Step 2: Nitrite <=> Nitric oxide. Nitric oxide + H2O + Ferricytochrome c <=> Nitrite + Ferrocytochrome c + H+ (R00783, EC 1.7.2.1). Catalysed by nitrite reductase (NO-forming) / hydroxylamine reductase: Kalk_09675. Alternatively: Nitric oxide + H2O + Oxidized azurin <=> Nitrite + Reduced azurin + H+ (R00785, EC 1.7.2.1). Catalysed by nitrite reductase (NO-forming) / hydroxylamine reductase: Kalk_09675.
Step 3: Nitric oxide <=> Nitrous oxide. 2 Nitric oxide + 2 Ferrocytochrome c + 2 H+ <=> Nitrous oxide + 2 Ferricytochrome c + H2O (R00294, EC 1.7.2.5). Catalysed by nitric oxide reductase subunit C: Kalk_09650; nitric oxide reductase subunit B: Kalk_09655.
Step 4: Nitrous oxide <=> Nitrogen. Nitrogen + 2 Ferricytochrome c + H2O <=> Nitrous oxide + 2 Ferrocytochrome c + 2 H+ (R02804, EC 1.7.2.4). Catalysed by nitrous-oxide reductase: Kalk_08475.

Entner-Doudoroff pathway, glucose-6P => glyceraldehyde-3P + pyruvate (module M00008, complete in this genome):
Step 1: beta-D-Glucose 6-phosphate <=> D-Glucono-1,5-lactone 6-phosphate. beta-D-Glucose 6-phosphate + NADP+ <=> D-Glucono-1,5-lactone 6-phosphate + NADPH + H+ (R02736, EC 1.1.1.363, 1.1.1.49). Catalysed by glucose-6-phosphate 1-dehydrogenase: zwf (Kalk_00275).
Step 2: D-Glucono-1,5-lactone 6-phosphate <=> 6-Phospho-D-gluconate. D-Glucono-1,5-lactone 6-phosphate + H2O <=> 6-Phospho-D-gluconate (R02035, EC 3.1.1.31). Catalysed by 6-phosphogluconolactonase: pgl (Kalk_00270).
Step 3: 6-Phospho-D-gluconate <=> 2-Dehydro-3-deoxy-6-phospho-D-gluconate. 6-Phospho-D-gluconate <=> 2-Dehydro-3-deoxy-6-phospho-D-gluconate + H2O (R02036, EC 4.2.1.12). Catalysed by phosphogluconate dehydratase: Kalk_00265.
Step 4: 2-Dehydro-3-deoxy-6-phospho-D-gluconate <=> D-Glyceraldehyde 3-phosphate + Pyruvate (R05605, EC 4.1.2.14). Catalysed by 2-dehydro-3-deoxyphosphogluconate aldolase / (4S)-4-hydroxy-2-oxoglutarate aldolase: Kalk_00260.

CAM (Crassulacean acid metabolism), dark (module M00168, complete in this genome):
Step 1: Phosphoenolpyruvate + CO2 <=> Oxaloacetate. Orthophosphate + Oxaloacetate <=> H2O + Phosphoenolpyruvate + CO2 (R00345, EC 4.1.1.31). Catalysed by phosphoenolpyruvate carboxylase: Kalk_19140.
Step 2: Oxaloacetate <=> (S)-Malate. (S)-Malate + NAD+ <=> Oxaloacetate + NADH + H+ (R00342, EC 1.1.1.37). Catalysed by malate dehydrogenase: Kalk_20930.

Reductive citrate cycle (Arnon-Buchanan cycle) (module M00173, partly present):
Step 1: Acetyl-CoA <=> Pyruvate. 2 Reduced ferredoxin + Acetyl-CoA + CO2 + 2 H+ <=> 2 Oxidized ferredoxin + Pyruvate + CoA (R01196, EC 1.2.7.1, 1.2.7.11). Catalysed by 2-oxoglutarate/2-oxoacid ferredoxin oxidoreductase subunit alpha: Kalk_07105; 2-oxoglutarate/2-oxoacid ferredoxin oxidoreductase subunit beta: Kalk_07100; pyruvate-ferredoxin/flavodoxin oxidoreductase: nifJ (Kalk_07045). Alternatively: Pyruvate + CoA + Oxidized flavodoxin <=> Acetyl-CoA + CO2 + Reduced flavodoxin (R10866, EC 1.2.8.1). Catalysed by pyruvate-ferredoxin/flavodoxin oxidoreductase: nifJ.
Step 2: Pyruvate <=> Phosphoenolpyruvate. ATP + Pyruvate + H2O <=> AMP + Phosphoenolpyruvate + Orthophosphate (R00199, EC 2.7.9.2). Catalysed by pyruvate, water dikinase: Kalk_01260.
Step 3: Phosphoenolpyruvate <=> Oxaloacetate. Reaction R00345 (Kalk_19140), as in step 1 of module M00168.
Step 4: Oxaloacetate <=> (S)-Malate. Reaction R00342 (Kalk_20930), as in step 2 of module M00168.
Step 5: (S)-Malate <=> Fumarate. (S)-Malate <=> Fumarate + H2O (R01082, EC 4.2.1.2). Catalysed by fumarate hydratase, class I: Kalk_19870.
Step 6: Fumarate <=> Succinate. Quinone + Succinate <=> Hydroquinone + Fumarate (R02164, EC 1.3.5.1). Catalysed by succinate dehydrogenase flavoprotein subunit: Kalk_01960; succinate dehydrogenase iron-sulfur subunit: sdhB (Kalk_01955); succinate dehydrogenase cytochrome b subunit: sdhC (Kalk_01970); succinate dehydrogenase membrane anchor subunit: sdhD (Kalk_01965).
Step 7: Succinate <=> Succinyl-CoA. ATP + Succinate + CoA <=> ADP + Orthophosphate + Succinyl-CoA (R00405, EC 6.2.1.5). Catalysed by succinyl-CoA synthetase alpha subunit: Kalk_01930; succinyl-CoA synthetase beta subunit: Kalk_01935.
Step 8: Succinyl-CoA <=> 2-Oxoglutarate. 2 Reduced ferredoxin + Succinyl-CoA + CO2 + 2 H+ <=> 2 Oxidized ferredoxin + 2-Oxoglutarate + CoA (R01197, EC 1.2.7.11, 1.2.7.3). Catalysed by 2-oxoglutarate/2-oxoacid ferredoxin oxidoreductase subunit alpha: Kalk_07105; 2-oxoglutarate/2-oxoacid ferredoxin oxidoreductase subunit beta: Kalk_07100.
Step 9: 2-Oxoglutarate <=> Isocitrate. Isocitrate + NADP+ <=> 2-Oxoglutarate + CO2 + NADPH + H+ (R00267, EC 1.1.1.42). Catalysed by isocitrate dehydrogenase: Kalk_10950, Kalk_11020, Kalk_21070.
Step 10: Isocitrate <=> cis-Aconitate. Isocitrate <=> cis-Aconitate + H2O (R01900, EC 4.2.1.3). Catalysed by aconitate hydratase 2 / 2-methylisocitrate dehydratase: acnB (Kalk_01525).
Step 11: cis-Aconitate <=> Citrate. Citrate <=> cis-Aconitate + H2O (R01325, EC 4.2.1.3). Catalysed by aconitate hydratase 2 / 2-methylisocitrate dehydratase: acnB.
Step 12: Citrate <=> (3S)-Citryl-CoA. Reaction R01322. No gene is listed for this step.
Step 13: (3S)-Citryl-CoA <=> Oxaloacetate + Acetyl-CoA. Reaction R00354. No gene is listed for this step.

Dicarboxylate-hydroxybutyrate cycle (module M00374, partly present):
Step 1: Acetyl-CoA <=> Pyruvate. Reaction R01196 (Kalk_07105, Kalk_07100, nifJ), as in step 1 of module M00173.
Step 2: Pyruvate <=> Phosphoenolpyruvate. Reaction R00199 (Kalk_01260), as in step 2 of module M00173.
Step 3: Phosphoenolpyruvate <=> Oxaloacetate. Reaction R00345 (Kalk_19140), as in step 1 of module M00168.
Step 4: Oxaloacetate <=> (S)-Malate. Reaction R00342 (Kalk_20930), as in step 2 of module M00168.
Step 5: (S)-Malate <=> Fumarate. Reaction R01082 (Kalk_19870), as in step 5 of module M00173.
Step 6: Fumarate <=> Succinate. Reaction R02164 (Kalk_01960, sdhB, sdhC, sdhD), as in step 6 of module M00173.
Step 7: Succinate <=> Succinyl-CoA. Reaction R00405 (Kalk_01930, Kalk_01935), as in step 7 of module M00173.
Step 8: Succinyl-CoA <=> Succinate semialdehyde. Reaction R09280. No gene is listed for this step.
Step 9: Succinate semialdehyde <=> 4-Hydroxybutanoic acid. Reaction R09281. No gene is listed for this step.
Step 10: 4-Hydroxybutanoic acid <=> 4-Hydroxybutyryl-CoA. Reaction R09279. No gene is listed for this step.
Step 11: 4-Hydroxybutyryl-CoA <=> Crotonoyl-CoA. 4-Hydroxybutyryl-CoA <=> Crotonoyl-CoA + H2O (R10782, EC 4.2.1.120). Catalysed by 4-hydroxybutyryl-CoA dehydratase / vinylacetyl-CoA-Delta-isomerase: Kalk_18475.
Step 12: Crotonoyl-CoA <=> (S)-3-Hydroxybutanoyl-CoA. (S)-3-Hydroxybutanoyl-CoA <=> Crotonoyl-CoA + H2O (R03026, EC 4.2.1.17). Catalysed by 3-hydroxyacyl-CoA dehydrogenase / enoyl-CoA hydratase / 3-hydroxybutyryl-CoA epimerase: Kalk_19160; 3-hydroxyacyl-CoA dehydrogenase / enoyl-CoA hydratase / 3-hydroxybutyryl-CoA epimerase / enoyl-CoA isomerase: Kalk_03895.
Step 13: (S)-3-Hydroxybutanoyl-CoA <=> Acetoacetyl-CoA. (S)-3-Hydroxybutanoyl-CoA + NAD+ <=> Acetoacetyl-CoA + NADH + H+ (R01975, EC 1.1.1.35). Catalysed by 3-hydroxyacyl-CoA dehydrogenase / enoyl-CoA hydratase / 3-hydroxybutyryl-CoA epimerase: Kalk_19160; 3-hydroxyacyl-CoA dehydrogenase / enoyl-CoA hydratase / 3-hydroxybutyryl-CoA epimerase / enoyl-CoA isomerase: Kalk_03895.
Step 14: Acetoacetyl-CoA <=> Acetyl-CoA. 2 Acetyl-CoA <=> CoA + Acetoacetyl-CoA (R00238, EC 2.3.1.16, 2.3.1.9). Catalysed by acetyl-CoA C-acetyltransferase: Kalk_02320, Kalk_03395, Kalk_04705, Kalk_07750, Kalk_07780, Kalk_10745, Kalk_18550, Kalk_19155; acetyl-CoA acyltransferase: Kalk_03395, Kalk_07750, Kalk_07780, Kalk_03890.

Reductive pentose phosphate cycle (Calvin cycle) (module M00165, partly present):
Step 1: CO2 + D-Ribulose 1,5-bisphosphate <=> 3-Phospho-D-glycerate. Reaction R00024. No gene is listed for this step.
Step 2: 3-Phospho-D-glycerate <=> 3-Phospho-D-glyceroyl phosphate. ATP + 3-Phospho-D-glycerate <=> ADP + 3-Phospho-D-glyceroyl phosphate (R01512, EC 2.7.2.3). Catalysed by phosphoglycerate kinase: pgk (Kalk_13155).
Step 3: 3-Phospho-D-glyceroyl phosphate <=> D-Glyceraldehyde 3-phosphate. D-Glyceraldehyde 3-phosphate + Orthophosphate + NAD+ <=> 3-Phospho-D-glyceroyl phosphate + NADH + H+ (R01061, EC 1.2.1.12). Catalysed by glyceraldehyde 3-phosphate dehydrogenase (phosphorylating): Kalk_00935, gap (Kalk_13145), gap (Kalk_19790), gap (Kalk_20090).
Step 4: D-Glyceraldehyde 3-phosphate <=> Glycerone phosphate (R01015, EC 5.3.1.1). Catalysed by triosephosphate isomerase (TIM): Kalk_06845.
Step 5: D-Glyceraldehyde 3-phosphate + Glycerone phosphate <=> D-Fructose 1,6-bisphosphate. D-Fructose 1,6-bisphosphate <=> Glycerone phosphate + D-Glyceraldehyde 3-phosphate (R01068, EC 4.1.2.13). Catalysed by fructose-bisphosphate aldolase, class II: Kalk_13160.
Step 6: D-Fructose 1,6-bisphosphate <=> D-Fructose 6-phosphate. D-Fructose 1,6-bisphosphate + H2O <=> D-Fructose 6-phosphate + Orthophosphate (R00762, EC 3.1.3.11). Catalysed by fructose-1,6-bisphosphatase I: Kalk_08770.
Step 7: D-Fructose 6-phosphate + D-Glyceraldehyde 3-phosphate <=> D-Erythrose 4-phosphate + D-Xylulose 5-phosphate. Reaction R01067 (tkt), as in step 1 of module M00007.
Step 8: D-Erythrose 4-phosphate + Glycerone phosphate <=> Sedoheptulose 1,7-bisphosphate. Sedoheptulose 1,7-bisphosphate <=> Glycerone phosphate + D-Erythrose 4-phosphate (R01829, EC 4.1.2.13). Catalysed by fructose-bisphosphate aldolase, class II: Kalk_13160.
Step 9: From the product of step 7: D-Erythrose 4-phosphate + D-Fructose 6-phosphate <=> Sedoheptulose 7-phosphate + D-Glyceraldehyde 3-phosphate. Reaction R08575 (tal), as in step 2 of module M00007.
Step 10: From the product of step 8: Sedoheptulose 1,7-bisphosphate <=> Sedoheptulose 7-phosphate. Reaction R01845. No gene is listed for this step.
Step 11: Sedoheptulose 7-phosphate + D-Glyceraldehyde 3-phosphate <=> D-Ribose 5-phosphate + D-Xylulose 5-phosphate. Reaction R01641 (tkt), as in step 3 of module M00007.
Step 12: D-Ribose 5-phosphate <=> D-Ribulose 5-phosphate. Reaction R01056 (Kalk_13435), as in step 5 of module M00007.
Step 13: From the product of step 11: D-Xylulose 5-phosphate <=> D-Ribulose 5-phosphate. Reaction R01529 (Kalk_15790), as in step 4 of module M00007.
Step 14: D-Ribulose 5-phosphate <=> D-Ribulose 1,5-bisphosphate. Reaction R01523. No gene is listed for this step.

Pentose phosphate pathway (Pentose phosphate cycle) (module M00004, partly present):
Step 1: beta-D-Glucose 6-phosphate <=> D-Glucono-1,5-lactone 6-phosphate. Reaction R02736 (zwf), as in step 1 of module M00008. Alternatively: beta-D-Glucose 6-phosphate + NAD+ <=> D-Glucono-1,5-lactone 6-phosphate + NADH + H+ (R10907, EC 1.1.1.363). Catalysed by glucose-6-phosphate 1-dehydrogenase: zwf.
Step 2: D-Glucono-1,5-lactone 6-phosphate <=> 6-Phospho-D-gluconate. Reaction R02035 (pgl), as in step 2 of module M00008.
Step 3: 6-Phospho-D-gluconate <=> D-Ribulose 5-phosphate. Reaction R01528 or R10221. No gene is listed for this step.
Step 4: D-Ribulose 5-phosphate <=> D-Xylulose 5-phosphate. Reaction R01529 (Kalk_15790), as in step 4 of module M00007.
Step 5: From the product of step 3: D-Ribulose 5-phosphate <=> D-Ribose 5-phosphate. Reaction R01056 (Kalk_13435), as in step 5 of module M00007.
Step 6: D-Ribose 5-phosphate + D-Xylulose 5-phosphate <=> Sedoheptulose 7-phosphate + D-Glyceraldehyde 3-phosphate. Reaction R01641 (tkt), as in step 3 of module M00007.
Step 7: Sedoheptulose 7-phosphate + D-Glyceraldehyde 3-phosphate <=> D-Erythrose 4-phosphate + D-Fructose 6-phosphate. Reaction R08575 (tal), as in step 2 of module M00007.
Step 8: D-Erythrose 4-phosphate + D-Xylulose 5-phosphate <=> D-Fructose 6-phosphate + D-Glyceraldehyde 3-phosphate. Reaction R01067 (tkt), as in step 1 of module M00007.
Step 9: D-Fructose 6-phosphate <=> alpha-D-Glucose 6-phosphate. alpha-D-Glucose 6-phosphate <=> D-Fructose 6-phosphate (R13199, EC 5.3.1.9). Catalysed by glucose-6-phosphate isomerase: Kalk_00285, Kalk_19775.
Step 10: alpha-D-Glucose 6-phosphate <=> beta-D-Glucose 6-phosphate (R02739, EC 5.1.3.15, 5.3.1.9). Catalysed by glucose-6-phosphate 1-epimerase: Kalk_04985; glucose-6-phosphate isomerase: Kalk_00285, Kalk_19775.

Catechol meta-cleavage, catechol => acetyl-CoA / 4-methylcatechol => propanoyl-CoA (module M00569, partly present):
Step 1: Catechol <=> 2-Hydroxymuconate semialdehyde. Reaction R00816. No gene is listed for this step.
Step 2: 2-Hydroxymuconate semialdehyde <=> 2-Hydroxymuconate. Reaction R02762. No gene is listed for this step.
Step 3: 2-Hydroxymuconate <=> gamma-Oxalocrotonate (R03966, EC 5.3.2.6). Catalysed by 4-oxalocrotonate tautomerase: Kalk_11470.
Step 4: gamma-Oxalocrotonate <=> 2-Hydroxy-2,4-pentadienoate. Reaction R02602. No gene is listed for this step.
Step 5: 2-Hydroxy-2,4-pentadienoate <=> 4-Hydroxy-2-oxopentanoate. 2-Hydroxy-2,4-pentadienoate + H2O <=> 4-Hydroxy-2-oxopentanoate (R02601, EC 4.2.1.80). Catalysed by 2-oxopent-4-enoate/cis-2-oxohex-4-enoate hydratase: Kalk_07855.
Step 6: 4-Hydroxy-2-oxopentanoate <=> Pyruvate + Acetaldehyde. Acetaldehyde + Pyruvate <=> 4-Hydroxy-2-oxopentanoate (R00750, EC 4.1.3.39). Catalysed by 4-hydroxy-2-oxovalerate/4-hydroxy-2-oxohexanoate aldolase: dmpG (Kalk_07865).
Step 7: Acetaldehyde <=> Acetyl-CoA. Acetaldehyde + CoA + NAD+ <=> Acetyl-CoA + NADH + H+ (R00228, EC 1.2.1.10). Catalysed by acetaldehyde/propanal dehydrogenase: Kalk_07860.
Step 8: New starting compound: 4-Methylcatechol <=> 2-Hydroxy-5-methyl-cis,cis-muconic semialdehyde. Reaction R05295. No gene is listed for this step.
Step 9: 2-Hydroxy-5-methyl-cis,cis-muconic semialdehyde <=> 2-Hydroxy-5-methyl-cis,cis-muconate. Reaction R05353. No gene is listed for this step.
Step 10: 2-Hydroxy-5-methyl-cis,cis-muconate <=> 2-Oxo-5-methyl-cis-muconate (R05389, EC 5.3.2.6). Catalysed by 4-oxalocrotonate tautomerase: Kalk_11470.
Step 11: 2-Oxo-5-methyl-cis-muconate <=> 2-Hydroxy-cis-hex-2,4-dienoate. Reaction R05374. No gene is listed for this step.
Step 12: 2-Hydroxy-cis-hex-2,4-dienoate <=> 4-Hydroxy-2-oxohexanoic acid. 2-Hydroxy-cis-hex-2,4-dienoate + H2O <=> 4-Hydroxy-2-oxohexanoic acid (R05864, EC 4.2.1.132). Catalysed by 2-oxopent-4-enoate/cis-2-oxohex-4-enoate hydratase: Kalk_07855.
Step 13: 4-Hydroxy-2-oxohexanoic acid <=> Pyruvate + Propanal. Propanal + Pyruvate <=> 4-Hydroxy-2-oxohexanoic acid (R05298, EC 4.1.3.43). Catalysed by 4-hydroxy-2-oxovalerate/4-hydroxy-2-oxohexanoate aldolase: dmpG.
Step 14: Propanal <=> Propanoyl-CoA. Propanal + NAD+ + CoA <=> Propanoyl-CoA + NADH + H+ (R09097, EC 1.2.1.87). Catalysed by acetaldehyde/propanal dehydrogenase: Kalk_07860.

Ectoine biosynthesis, aspartate => ectoine (module M00033, partly present):
Step 1: L-Aspartate <=> 4-Phospho-L-aspartate. ATP + L-Aspartate <=> ADP + 4-Phospho-L-aspartate (R00480, EC 2.7.2.4). Catalysed by aspartate kinase: Kalk_04265, Kalk_09070.
Step 2: 4-Phospho-L-aspartate <=> L-Aspartate 4-semialdehyde. L-Aspartate 4-semialdehyde + Orthophosphate + NADP+ <=> 4-Phospho-L-aspartate + NADPH + H+ (R02291, EC 1.2.1.11). Catalysed by aspartate-semialdehyde dehydrogenase: Kalk_01635.
Step 3: L-Aspartate 4-semialdehyde <=> L-2,4-Diaminobutanoate. L-Glutamate + L-Aspartate 4-semialdehyde <=> 2-Oxoglutarate + L-2,4-Diaminobutanoate (R06977, EC 2.6.1.76). Catalysed by diaminobutyrate-2-oxoglutarate transaminase: ectB (Kalk_02095), Kalk_09080.
Step 4: L-2,4-Diaminobutanoate <=> N(gamma)-Acetyldiaminobutyrate. Reaction R06978. No gene is listed for this step.
Step 5: N(gamma)-Acetyldiaminobutyrate <=> Ectoine. N(gamma)-Acetyldiaminobutyrate <=> H2O + Ectoine (R06979, EC 4.2.1.108). Catalysed by L-ectoine synthase: Kalk_09075, Kalk_19360.

Assimilatory sulfate reduction, sulfate => H2S (module M00176, partly present):
Step 1: Sulfate <=> Adenylyl sulfate. ATP + Sulfate <=> Diphosphate + Adenylyl sulfate (R00529, EC 2.7.7.4). Catalysed by sulfate adenylyltransferase: sat (Kalk_17285).
Step 2: Adenylyl sulfate <=> 3'-Phosphoadenylyl sulfate. ATP + Adenylyl sulfate <=> ADP + 3'-Phosphoadenylyl sulfate (R00509, EC 2.7.1.25). Catalysed by adenylylsulfate kinase: cysC (Kalk_15010).
Step 3: 3'-Phosphoadenylyl sulfate <=> Sulfite. Thioredoxin + 3'-Phosphoadenylyl sulfate <=> Thioredoxin disulfide + Sulfite + Adenosine 3',5'-bisphosphate (R02021, EC 1.8.4.8). Catalysed by phosphoadenosine phosphosulfate reductase: Kalk_01280.
Step 4: Sulfite <=> Hydrogen sulfide. Hydrogen sulfide + 3 NADP+ + 3 H2O <=> Sulfite + 3 NADPH + 3 H+ (R00858, EC 1.8.1.2). Catalysed by sulfite reductase (NADPH) hemoprotein beta-component: Kalk_01350.

Assimilatory nitrate reduction, nitrate => ammonia (module M00531, partly present):
Step 1: Nitrate <=> Nitrite. Nitrite + H2O + 2 Oxidized ferredoxin <=> Nitrate + 2 Reduced ferredoxin (R00791, EC 1.7.7.2). Catalysed by ferredoxin-nitrate reductase: Kalk_15465. Alternatively: Reaction R00798 (Kalk_15945, Kalk_16415, Kalk_16410), as in step 1 of module M00529.
Step 2: Nitrite <=> Ammonia. Ammonia + 3 NAD+ + 2 H2O <=> Nitrite + 3 NADH + 3 H+ (R00787, EC 1.7.1.15, 1.7.1.4). Catalysed by nitrite reductase (NADH) large subunit: Kalk_15940; nitrite reductase (NADH) small subunit: nirD (Kalk_15935); nitrite reductase [NAD(P)H] large subunit: Kalk_15950. Alternatively: Ammonia + 3 NADP+ + 2 H2O <=> Nitrite + 3 NADPH + 3 H+ (R00789, EC 1.7.1.4). Catalysed by nitrite reductase [NAD(P)H] large subunit: Kalk_15950.

Dimethylsulfoniopropionate (DMSP) degradation, cleavage pathway, DMSP => acetyl-CoA (module M00991, partly present):
Step 1: S,S-Dimethyl-beta-propiothetin <=> Dimethyl sulfide + 3-Hydroxypropanoate. Reaction R13452. No gene is listed for this step.
Step 2: 3-Hydroxypropanoate <=> 3-Oxopropanoate (R13457). Catalysed by 3-hydroxypropionate dehydrogenase: Kalk_14360.
Step 3: 3-Oxopropanoate <=> Acetyl-CoA. 3-Oxopropanoate + CoA + NAD+ <=> Acetyl-CoA + CO2 + NADH + H+ (R00705, EC 1.2.1.18, 1.2.1.27). Catalysed by malonate-semialdehyde dehydrogenase (acetylating) / methylmalonate-semialdehyde dehydrogenase: mmsA (Kalk_04950). Alternatively: 3-Oxopropanoate + CoA + NADP+ <=> Acetyl-CoA + CO2 + NADPH + H+ (R00706, EC 1.2.1.18). Catalysed by malonate-semialdehyde dehydrogenase (acetylating) / methylmalonate-semialdehyde dehydrogenase: mmsA.

Dimethylsulfoniopropionate (DMSP) degradation, demethylation pathway, DMSP => methanethiol (module M00990, partly present):
Step 1: S,S-Dimethyl-beta-propiothetin <=> 3-(Methylthio)propanoate. Reaction R10333. No gene is listed for this step.
Step 2: 3-(Methylthio)propanoate <=> 3-(Methylthio)propanoyl-CoA. ATP + 3-(Methylthio)propanoate + CoA <=> AMP + Diphosphate + 3-(Methylthio)propanoyl-CoA (R10820, EC 6.2.1.44). Catalysed by 3-(methylthio)propionyl---CoA ligase: Kalk_14380.
Step 3: 3-(Methylthio)propanoyl-CoA <=> 3-(Methylthio)acryloyl-CoA. 3-(Methylthio)propanoyl-CoA + Acceptor <=> 3-(Methylthio)acryloyl-CoA + Reduced acceptor (R11130, EC 1.3.99.41). Catalysed by 3-(methylsulfanyl)propanoyl-CoA dehydrogenase: Kalk_05160, Kalk_06115, Kalk_14440.
Step 4: 3-(Methylthio)acryloyl-CoA <=> Methanethiol + Acetaldehyde. Reaction R10936. No gene is listed for this step.

Further reactions:
  Acetyl-CoA <=> Malonyl-CoA. ATP + Acetyl-CoA + HCO3- <=> ADP + Orthophosphate + Malonyl-CoA (R00742, EC 6.4.1.2). Catalysed by acetyl-CoA carboxylase, biotin carboxylase subunit: accC (Kalk_15430); acetyl-CoA carboxylase carboxyl transferase subunit alpha: Kalk_04510; acetyl-CoA carboxylase carboxyl transferase subunit beta: Kalk_01605; acetyl-CoA carboxylase biotin carboxyl carrier protein: accB (Kalk_15435).
  3-Hydroxypropionyl-CoA <=> Propenoyl-CoA. 3-Hydroxypropionyl-CoA <=> Propenoyl-CoA + H2O (R03045, EC 4.2.1.17). Catalysed by 3-hydroxyacyl-CoA dehydrogenase / enoyl-CoA hydratase / 3-hydroxybutyryl-CoA epimerase: Kalk_19160; 3-hydroxyacyl-CoA dehydrogenase / enoyl-CoA hydratase / 3-hydroxybutyryl-CoA epimerase / enoyl-CoA isomerase: Kalk_03895.
  Propenoyl-CoA <=> Propanoyl-CoA. Propanoyl-CoA + NADP+ <=> Propenoyl-CoA + NADPH + H+ (R00919, EC 1.3.1.-). Catalysed by acrylyl-CoA reductase (NADPH): Kalk_01370.
  (R)-Methylmalonyl-CoA <=> Succinyl-CoA (R00833, EC 5.4.99.2). Catalysed by methylmalonyl-CoA mutase: Kalk_00255.
  L-erythro-3-Methylmalyl-CoA <=> 2-Methylfumaryl-CoA. L-erythro-3-Methylmalyl-CoA <=> 2-Methylfumaryl-CoA + H2O (R05076, EC 4.2.1.148). Catalysed by 2-methylfumaryl-CoA hydratase: Kalk_01780.
  (R)-3-Hydroxybutanoyl-CoA <=> Crotonoyl-CoA. (R)-3-Hydroxybutanoyl-CoA <=> Crotonoyl-CoA + H2O (R03027, EC 4.2.1.55). Catalysed by 3-hydroxybutyryl-CoA dehydratase: Kalk_20550.
  (2R)-Ethylmalonyl-CoA <=> (2S)-Methylsuccinyl-CoA (R09292, EC 5.4.99.63). Catalysed by ethylmalonyl-CoA mutase: Kalk_01785.
  (2S)-Methylsuccinyl-CoA <=> 2-Methylfumaryl-CoA. (2S)-Methylsuccinyl-CoA + Electron-transferring flavoprotein <=> 2-Methylfumaryl-CoA + Reduced electron-transferring flavoprotein (R09293, EC 1.3.8.12). Catalysed by (2S)-methylsuccinyl-CoA dehydrogenase: Kalk_01775.
  Oxaloacetate + Acetyl-CoA <=> Citrate. Citrate + CoA <=> Acetyl-CoA + H2O + Oxaloacetate (R00351, EC 2.3.3.1). Catalysed by citrate synthase: gltA (Kalk_01975), Kalk_05610, Kalk_05615.
  Isocitrate <=> Oxalosuccinate. Isocitrate + NADP+ <=> Oxalosuccinate + NADPH + H+ (R01899, EC 1.1.1.42). Catalysed by isocitrate dehydrogenase: Kalk_10950, Kalk_11020, Kalk_21070.
  Oxalosuccinate <=> 2-Oxoglutarate. Oxalosuccinate <=> 2-Oxoglutarate + CO2 (R00268, EC 1.1.1.42). Catalysed by isocitrate dehydrogenase: Kalk_10950, Kalk_11020, Kalk_21070.
  2-Oxoglutarate <=> L-Glutamate. L-Glutamate + NADP+ + H2O <=> 2-Oxoglutarate + Ammonia + NADPH + H+ (R00248, EC 1.4.1.13). Catalysed by glutamate synthase (NADPH) large chain: Kalk_15675; glutamate synthase (NADPH) small chain: Kalk_15680.
  Glycine <=> L-Serine. 5,10-Methylenetetrahydrofolate + Glycine + H2O <=> Tetrahydrofolate + L-Serine (R00945, EC 2.1.2.1). Catalysed by glycine hydroxymethyltransferase: glyA (Kalk_15115).
  2-Phospho-D-glycerate <=> Phosphoenolpyruvate. 2-Phospho-D-glycerate <=> Phosphoenolpyruvate + H2O (R00658, EC 4.2.1.11). Catalysed by enolase 1/2/3: Kalk_04365.
  trans-Cinnamate <=> cis-3-(3-Carboxyethenyl)-3,5-cyclohexadiene-1,2-diol. trans-Cinnamate + Oxygen + NADH + H+ <=> cis-3-(3-Carboxyethenyl)-3,5-cyclohexadiene-1,2-diol + NAD+ (R06783, EC 1.14.12.19). Catalysed by 3-phenylpropionate/trans-cinnamate dioxygenase ferredoxin reductase component: Kalk_00825, Kalk_08225.
  5-Carboxy-2-pentenoyl-CoA <=> (3S)-3-Hydroxyadipyl-CoA. 5-Carboxy-2-pentenoyl-CoA + H2O <=> (3S)-3-Hydroxyadipyl-CoA (R06942, EC 4.2.1.17). Catalysed by 3-hydroxyacyl-CoA dehydrogenase / enoyl-CoA hydratase / 3-hydroxybutyryl-CoA epimerase: Kalk_19160; 3-hydroxyacyl-CoA dehydrogenase / enoyl-CoA hydratase / 3-hydroxybutyryl-CoA epimerase / enoyl-CoA isomerase: Kalk_03895.
  (3S)-3-Hydroxyadipyl-CoA <=> 3-Oxoadipyl-CoA. (3S)-3-Hydroxyadipyl-CoA + NAD+ <=> 3-Oxoadipyl-CoA + NADH + H+ (R06941, EC 1.1.1.35). Catalysed by 3-hydroxyacyl-CoA dehydrogenase / enoyl-CoA hydratase / 3-hydroxybutyryl-CoA epimerase: Kalk_19160; 3-hydroxyacyl-CoA dehydrogenase / enoyl-CoA hydratase / 3-hydroxybutyryl-CoA epimerase / enoyl-CoA isomerase: Kalk_03895.
  3-Oxoadipyl-CoA <=> Succinyl-CoA. Succinyl-CoA + Acetyl-CoA <=> CoA + 3-Oxoadipyl-CoA (R00829, EC 2.3.1.16). Catalysed by acetyl-CoA acyltransferase: Kalk_03395, Kalk_07750, Kalk_07780, Kalk_03890.
  Acetate <=> Acetyl-CoA. ATP + Acetate + CoA <=> AMP + Diphosphate + Acetyl-CoA (R00235, EC 6.2.1.1). Catalysed by acetyl-CoA synthetase: acs (Kalk_10610), acs (Kalk_16015).
  10-Formyltetrahydrofolate <=> 5,10-Methenyltetrahydrofolate. 5,10-Methenyltetrahydrofolate + H2O <=> 10-Formyltetrahydrofolate + H+ (R01655, EC 3.5.4.9). Catalysed by methylenetetrahydrofolate dehydrogenase (NADP+) / methenyltetrahydrofolate cyclohydrolase: Kalk_01500.
  5,10-Methenyltetrahydrofolate <=> 5,10-Methylenetetrahydrofolate. 5,10-Methylenetetrahydrofolate + NADP+ <=> 5,10-Methenyltetrahydrofolate + NADPH (R01220, EC 1.5.1.5). Catalysed by methylenetetrahydrofolate dehydrogenase (NADP+) / methenyltetrahydrofolate cyclohydrolase: Kalk_01500.
  5,10-Methylenetetrahydrofolate <=> 5-Methyltetrahydrofolate. 5-Methyltetrahydrofolate + NAD+ <=> 5,10-Methylenetetrahydrofolate + NADH + H+ (R07168, EC 1.5.1.54). Catalysed by methylenetetrahydrofolate reductase (NADH): metF (Kalk_13045).
  (2R)-3-Sulfolactate <=> 3-Sulfopyruvate. (2R)-3-Sulfolactate + NAD+ <=> 3-Sulfopyruvate + NADH + H+ (R07136, EC 1.1.1.37). Catalysed by malate dehydrogenase: Kalk_20930.
  D-Fructose 6-phosphate <=> D-Fructose 1,6-bisphosphate. ATP + D-Fructose 6-phosphate <=> ADP + D-Fructose 1,6-bisphosphate (R00756, EC 2.7.1.11). Catalysed by ATP-dependent phosphofructokinase / diphosphate-dependent phosphofructokinase: Kalk_15985.
  Oxaloacetate <=> Phosphoenolpyruvate. ATP + Oxaloacetate <=> ADP + Phosphoenolpyruvate + CO2 (R00341, EC 4.1.1.49). Catalysed by phosphoenolpyruvate carboxykinase (ATP): Kalk_08690.
  (S)-Malate <=> Pyruvate + CO2. (S)-Malate + NADP+ <=> Pyruvate + CO2 + NADPH + H+ (R00216, EC 1.1.1.40). Catalysed by malate dehydrogenase (oxaloacetate-decarboxylating)(NADP+): Kalk_07270.
  (Z)-But-2-ene-1,2,3-tricarboxylate <=> (2S,3R)-3-Hydroxybutane-1,2,3-tricarboxylate. (2S,3R)-3-Hydroxybutane-1,2,3-tricarboxylate <=> (Z)-But-2-ene-1,2,3-tricarboxylate + H2O (R04425, EC 4.2.1.99). Catalysed by aconitate hydratase 2 / 2-methylisocitrate dehydratase: acnB.
  Acetaldehyde <=> Acetate. Acetaldehyde + NAD+ + H2O <=> Acetate + NADH + H+ (R00710, EC 1.2.1.3). Catalysed by aldehyde dehydrogenase (NAD+): Kalk_16740.
  (S)-Malate <=> Glyoxylate. (S)-Malate + CoA <=> Acetyl-CoA + H2O + Glyoxylate (R00472, EC 2.3.3.9). Catalysed by malate synthase: Kalk_21000.
  Pyruvate <=> Phosphoenolpyruvate. ATP + Pyruvate <=> ADP + Phosphoenolpyruvate (R00200, EC 2.7.1.40). Catalysed by pyruvate kinase: pyk (Kalk_07895), Kalk_08910, pyk (Kalk_11060).
  Pyruvate <=> Acetyl-CoA. Pyruvate + CoA + NAD+ <=> Acetyl-CoA + CO2 + NADH + H+ (R00209, EC 1.2.1.104). Catalysed by pyruvate dehydrogenase E1 component: aceE (Kalk_17545); dihydrolipoyl dehydrogenase: lpdA (Kalk_01940); pyruvate dehydrogenase E2 component (dihydrolipoyllysine-residue acetyltransferase): aceF (Kalk_17550).
  L-Glutamate <=> L-Glutamine. 2 L-Glutamate + NADP+ <=> L-Glutamine + 2-Oxoglutarate + NADPH + H+ (R00114, EC 1.4.1.13). Catalysed by glutamate synthase (NADPH) large chain: Kalk_15675; glutamate synthase (NADPH) small chain: Kalk_15680.
  L-Glutamate <=> 2-Oxoglutarate. L-Glutamate + NAD+ + H2O <=> 2-Oxoglutarate + Ammonia + NADH + H+ (R00243, EC 1.4.1.2). Catalysed by glutamate dehydrogenase: Kalk_03210.
  2-Oxoglutarate <=> Succinyl-CoA. 2-Oxoglutarate + CoA + NAD+ <=> Succinyl-CoA + CO2 + NADH + H+ (R08549, EC 1.2.1.105). Catalysed by 2-oxoglutarate dehydrogenase E1 component: Kalk_01950; dihydrolipoyl dehydrogenase: lpdA; 2-oxoglutarate dehydrogenase E2 component (dihydrolipoamide succinyltransferase): Kalk_01945.
  L-Glutamate <=> 4-Aminobutanoate. L-Glutamate <=> 4-Aminobutanoate + CO2 (R00261, EC 4.1.1.15). Catalysed by glutamate decarboxylase: Kalk_10620.
  L-Glutamate <=> L-Glutamyl-tRNA(Glu). tRNA(Glu) + L-Glutamate + ATP <=> L-Glutamyl-tRNA(Glu) + Diphosphate + AMP (R05578, EC 6.1.1.17). Catalysed by glutamyl-tRNA synthetase: Kalk_20645.
  L-Glutamyl-tRNA(Glu) <=> (S)-4-Amino-5-oxopentanoate. L-Glutamyl-tRNA(Glu) + NADPH + H+ <=> (S)-4-Amino-5-oxopentanoate + tRNA(Glu) + NADP+ (R04109, EC 1.2.1.70). Catalysed by glutamyl-tRNA reductase: Kalk_17045.
  (S)-4-Amino-5-oxopentanoate <=> 5-Aminolevulinate. 5-Aminolevulinate <=> (S)-4-Amino-5-oxopentanoate (R02272, EC 5.4.3.8). Catalysed by glutamate-1-semialdehyde 2,1-aminomutase: hemL (Kalk_16435).
  5-Aminolevulinate <=> Porphobilinogen. 2 5-Aminolevulinate <=> Porphobilinogen + 2 H2O (R00036, EC 4.2.1.24). Catalysed by porphobilinogen synthase: Kalk_09095.
  Porphobilinogen <=> Hydroxymethylbilane. 4 Porphobilinogen + H2O <=> Hydroxymethylbilane + 4 Ammonia (R00084, EC 2.5.1.61). Catalysed by hydroxymethylbilane synthase: Kalk_09150.
